Cardiolipin Biosynthesis CL(8:0/a-15:0/i-15:0/19:0) (PW573907)

Organism: Bos taurus
Category: Metabolic
Propagated by homology from PW365113

Description:
Cardiolipin (CL) is an important component of the inner mitochondrial membrane where it constitutes about 20% of the total lipid composition. It is essential for the optimal function of numerous enzymes that are involved in mitochondrial energy metabolism (Wikipedia). Cardiolipin biosynthesis occurs mainly in the mitochondria, but there also exists an alternative synthesis route for CDP-diacylglycerol that takes place in the endoplasmic reticulum. This second route may supplement this pathway. All membrane-localized enzymes are coloured dark green in the image. First, dihydroxyacetone phosphate (or glycerone phosphate) from glycolysis is used by the cytosolic enzyme glycerol-3-phosphate dehydrogenase [NAD(+)] to synthesize sn-glycerol 3-phosphate. Second, the mitochondrial outer membrane enzyme glycerol-3-phosphate acyltransferase esterifies an acyl-group to the sn-1 position of sn-glycerol 3-phosphate to form 1-acyl-sn-glycerol 3-phosphate (lysophosphatidic acid or LPA). Third, the enzyme 1-acyl-sn-glycerol-3-phosphate acyltransferase converts LPA into phosphatidic acid (PA or 1,2-diacyl-sn-glycerol 3-phosphate) by esterifying an acyl-group to the sn-2 position of the glycerol backbone. PA is then transferred to the inner mitochondrial membrane to continue cardiolipin synthesis. Fourth, magnesium-dependent phosphatidate cytidylyltransferase catalyzes the conversion of PA into CDP-diacylglycerol. Fifth, CDP-diacylglycerol--glycerol-3-phosphate 3-phosphatidyltransferase synthesizes phosphatidylglycerophosphate (PGP). Sixth, phosphatidylglycerophosphatase and protein-tyrosine phosphatase dephosphorylates PGP to form phosphatidylglycerol (PG). Last, cardiolipin synthase catalyzes the synthesis of cardiolipin by transferring a phosphatidyl group from a second CDP-diacylglycerol to PG. It requires a divalent metal cation cofactor.

Reactions among these elements:
1. Dihydroxyacetone phosphate + NADH => Glycerol 3-phosphate + NAD; catalysed by Glycerol-3-phosphate dehydrogenase [NAD(+)], cytoplasmic (GPD1)
2. Octanoyl-CoA + Glycerol 3-phosphate => Coenzyme A + LysoPA(8:0/0:0); catalysed by Glycerol-3-phosphate acyltransferase (GNPAT)
3. LysoPA(8:0/0:0) + Anteisopentadecanoyl-CoA => Coenzyme A + PA(8:0/a-15:0); catalysed by 1-Acyl-sn-glycerol-3-phosphate acyltransferase epsilon

Proteins:
Glycerol-3-phosphate dehydrogenase [NAD(+)], cytoplasmic (GPD1, Q5EA88); Glycerol-3-phosphate dehydrogenase [NAD(+)], cytoplasmic (GPD1, Q2HJE6); Phosphatidate cytidylyltransferase 2 (CDS2, A0JNC1); CDP-diacylglycerol--glycerol-3-phosphate 3-phosphatidyltransferase, mitochondrial (PGS1, Q2KJ28); Glycerol-3-phosphate acyltransferase; 1-Acyl-sn-glycerol-3-phosphate acyltransferase epsilon; Phosphatidylglycerophosphatase and protein-tyrosine phosphatase 1; Cardiolipin synthase

Genes in the diagram:
GPAM, AGPAT4, PTPMT1, CRLS1

Metabolites:
Anteisopentadecanoyl-CoA; Coenzyme A; Cytidine monophosphate; Cytidine triphosphate; Dihydroxyacetone phosphate; Glycerol 3-phosphate; Hydrogen Ion; LysoPA(8:0/0:0); NAD; NADH; Octanoyl-CoA; PA(8:0/a-15:0); PG(16:0/16:0); Phosphate; Pyrophosphate; Water